# Metabolic pathways - Pseudomonas chlororaphis PA23 (part 7 of 11)
KEGG pathway pch01100
Organism: Pseudomonas chlororaphis PA23 (Prokaryotes > Bacteria > other Gammaproteobacteria > Pseudomonas)
Projected from a reference pathway through KEGG orthologs, so not all of it need apply to this organism.

C10-C20 isoprenoid biosynthesis, bacteria (module M00364, partly present)
(3) trans,trans-Farnesyl diphosphate + Isopentenyl diphosphate <=> Geranylgeranyl diphosphate. trans,trans-Farnesyl diphosphate + Isopentenyl diphosphate <=> Diphosphate + Geranylgeranyl diphosphate (R02061, EC 2.5.1.29). Catalysed by geranylgeranyl diphosphate synthase, type II: EY04_28435.

GABA biosynthesis, prokaryotes, putrescine => GABA (module M00136, partly present)
(1) Putrescine <=> gamma-L-Glutamylputrescine. Reaction R07414. No gene is listed for this step.
(2) gamma-L-Glutamylputrescine <=> gamma-Glutamyl-gamma-aminobutyraldehyde. gamma-L-Glutamylputrescine + H2O + Oxygen <=> gamma-Glutamyl-gamma-aminobutyraldehyde + Ammonia + Hydrogen peroxide (R07415, EC 1.4.3.-). Catalysed by gamma-glutamylputrescine oxidase: EY04_09780, EY04_10810, EY04_11240, EY04_12730, EY04_15770, EY04_30420.
(3) gamma-Glutamyl-gamma-aminobutyraldehyde <=> 4-(L-gamma-Glutamylamino)butanoate. gamma-Glutamyl-gamma-aminobutyraldehyde + NAD+ + H2O <=> 4-(L-gamma-Glutamylamino)butanoate + NADH + H+ (R07417, EC 1.2.1.99). Catalysed by 4-(gamma-glutamylamino)butanal dehydrogenase: EY04_16385. Alternatively: gamma-Glutamyl-gamma-aminobutyraldehyde + NADP+ + H2O <=> 4-(L-gamma-Glutamylamino)butanoate + NADPH + H+ (R07418, EC 1.2.1.99). Catalysed by 4-(gamma-glutamylamino)butanal dehydrogenase: EY04_16385.
(4) 4-(L-gamma-Glutamylamino)butanoate <=> 4-Aminobutanoate. Reaction R07419. No gene is listed for this step.

C1-unit interconversion, prokaryotes (module M00140, partly present)
(1) Tetrahydrofolate <=> 5,10-Methylenetetrahydrofolate. Reaction R00945 (glyA), as in step 4 of module M00975.
(2) 5,10-Methylenetetrahydrofolate <=> 5,10-Methenyltetrahydrofolate. 5,10-Methylenetetrahydrofolate + NADP+ <=> 5,10-Methenyltetrahydrofolate + NADPH (R01220, EC 1.5.1.5). Catalysed by methylenetetrahydrofolate dehydrogenase (NADP+) / methenyltetrahydrofolate cyclohydrolase: EY04_19965.
(3) 5,10-Methenyltetrahydrofolate <=> 10-Formyltetrahydrofolate. 5,10-Methenyltetrahydrofolate + H2O <=> 10-Formyltetrahydrofolate + H+ (R01655, EC 3.5.4.9). Catalysed by methylenetetrahydrofolate dehydrogenase (NADP+) / methenyltetrahydrofolate cyclohydrolase: EY04_19965.
(4) 10-Formyltetrahydrofolate <=> Tetrahydrofolate. Reaction R00943. No gene is listed for this step.

Isoleucine biosynthesis, pyruvate => 2-oxobutanoate (module M00535, partly present)
(1) Pyruvate <=> (R)-2-Methylmalate. Reaction R07399. No gene is listed for this step.
(2) (R)-2-Methylmalate <=> 2-Methylmaleate. (R)-2-Methylmalate <=> 2-Methylmaleate + H2O (R03896, EC 4.2.1.35). Catalysed by 3-isopropylmalate/(R)-2-methylmalate dehydratase large subunit: EY04_09685; 3-isopropylmalate/(R)-2-methylmalate dehydratase small subunit: EY04_09690.
(3) 2-Methylmaleate <=> D-erythro-3-Methylmalate. 2-Methylmaleate + H2O <=> D-erythro-3-Methylmalate (R03898, EC 4.2.1.35). Catalysed by 3-isopropylmalate/(R)-2-methylmalate dehydratase large subunit: EY04_09685; 3-isopropylmalate/(R)-2-methylmalate dehydratase small subunit: EY04_09690.
(4) D-erythro-3-Methylmalate <=> 2-Oxobutanoate. 2-Oxobutanoate + CO2 + NADH + H+ <=> D-erythro-3-Methylmalate + NAD+ (R00994, EC 1.1.1.85). Catalysed by 3-isopropylmalate dehydrogenase: EY04_09695.

Thiamine salvage pathway, HMP/HET => TMP (module M00899, partly present)
(1) 5-(2-Hydroxyethyl)-4-methylthiazole <=> 4-Methyl-5-(2-phosphooxyethyl)thiazole. Reaction R04448. No gene is listed for this step.
(2) New starting compound: 4-Amino-5-hydroxymethyl-2-methylpyrimidine <=> 4-Amino-2-methyl-5-(phosphooxymethyl)pyrimidine. ATP + 4-Amino-5-hydroxymethyl-2-methylpyrimidine <=> ADP + 4-Amino-2-methyl-5-(phosphooxymethyl)pyrimidine (R03471, EC 2.7.1.49). Catalysed by hydroxymethylpyrimidine/phosphomethylpyrimidine kinase: EY04_28060.
(3) 4-Amino-2-methyl-5-(phosphooxymethyl)pyrimidine <=> 4-Amino-5-hydroxymethyl-2-methylpyrimidine diphosphate. Reaction R04509 (EY04_28060), as in step 7 of module M00895.
(4) 4-Amino-5-hydroxymethyl-2-methylpyrimidine diphosphate + 4-Methyl-5-(2-phosphooxyethyl)thiazole <=> Thiamin monophosphate. 4-Amino-5-hydroxymethyl-2-methylpyrimidine diphosphate + 4-Methyl-5-(2-phosphooxyethyl)thiazole <=> Diphosphate + Thiamin monophosphate (R03223, EC 2.5.1.3). Catalysed by thiamine-phosphate pyrophosphorylase: EY04_28065.

Acylglycerol degradation (module M00098, partly present)
(1) Triacylglycerol <=> 1,2-Diacyl-sn-glycerol. Triacylglycerol + H2O <=> 1,2-Diacyl-sn-glycerol + Fatty acid (R02250, EC 3.1.1.3). Catalysed by triacylglycerol lipase: EY04_02420.
(2) 1,2-Diacyl-sn-glycerol <=> 1-Acylglycerol. 1,2-Diacyl-sn-glycerol + H2O <=> 1-Acylglycerol + Fatty acid (R02687, EC 3.1.1.3). Catalysed by triacylglycerol lipase: EY04_02420.
(3) 1-Acylglycerol <=> Glycerol. Reaction R01351. No gene is listed for this step.

Galactose degradation, Leloir pathway, galactose => alpha-D-glucose-1P (module M00632, partly present)
(1) D-Galactose <=> alpha-D-Galactose (R10619, EC 5.1.3.3). Catalysed by aldose 1-epimerase: EY04_23640.
(2) alpha-D-Galactose <=> alpha-D-Galactose 1-phosphate. Reaction R01092. No gene is listed for this step.
(3) alpha-D-Galactose 1-phosphate + UDP-glucose <=> UDP-alpha-D-galactose + D-Glucose 1-phosphate. Reaction R00955. No gene is listed for this step.
(4) UDP-alpha-D-galactose <=> UDP-glucose. UDP-glucose <=> UDP-alpha-D-galactose (R00291, EC 5.1.3.2). Catalysed by UDP-glucose 4-epimerase: EY04_28555.

Glycogen degradation, glycogen => glucose-6P (module M00855, partly present)
(1) Starch <=> D-Glucose 1-phosphate. Starch + Orthophosphate <=> Amylose + D-Glucose 1-phosphate (R02111, EC 2.4.1.1). Catalysed by glycogen phosphorylase: EY04_01320; 4-alpha-glucanotransferase: EY04_13630.
(2) D-Glucose 1-phosphate <=> D-Glucose 6-phosphate (R08639, EC 5.4.2.2). Catalysed by phosphoglucomutase: EY04_16230; phosphomannomutase / phosphoglucomutase: EY04_30355.

GDP-DDmanHep biosynthesis, sedoheptulose-7P => GDP-DDmanHep (module M01028, partly present)
(1) Sedoheptulose 7-phosphate <=> D-glycero-alpha-D-manno-Heptose 7-phosphate (R09769, EC 5.3.1.28). Catalysed by D-sedoheptulose 7-phosphate isomerase: EY04_25720.
(2) D-glycero-alpha-D-manno-Heptose 7-phosphate <=> D-glycero-alpha-D-manno-Heptose 1,7-bisphosphate. Reaction R09770. No gene is listed for this step.
(3) D-glycero-alpha-D-manno-Heptose 1,7-bisphosphate <=> D-glycero-alpha-D-manno-Heptose 1-phosphate. D-glycero-alpha-D-manno-Heptose 1,7-bisphosphate + H2O <=> D-glycero-alpha-D-manno-Heptose 1-phosphate + Orthophosphate (R09771, EC 3.1.3.83). Catalysed by D-glycero-D-manno-heptose 1,7-bisphosphate phosphatase: EY04_29430.
(4) D-glycero-alpha-D-manno-Heptose 1-phosphate <=> GDP-D-glycero-alpha-D-manno-heptose. Reaction R09772. No gene is listed for this step.

Dimethylsulfoniopropionate (DMSP) degradation, demethylation pathway, DMSP => methanethiol (module M00990, partly present)
(1) S,S-Dimethyl-beta-propiothetin <=> 3-(Methylthio)propanoate. Reaction R10333. No gene is listed for this step.
(2) 3-(Methylthio)propanoate <=> 3-(Methylthio)propanoyl-CoA. ATP + 3-(Methylthio)propanoate + CoA <=> AMP + Diphosphate + 3-(Methylthio)propanoyl-CoA (R10820, EC 6.2.1.44). Catalysed by 3-(methylthio)propionyl---CoA ligase: EY04_10100.
(3) 3-(Methylthio)propanoyl-CoA <=> 3-(Methylthio)acryloyl-CoA. 3-(Methylthio)propanoyl-CoA + Acceptor <=> 3-(Methylthio)acryloyl-CoA + Reduced acceptor (R11130, EC 1.3.99.41). Catalysed by 3-(methylsulfanyl)propanoyl-CoA dehydrogenase: EY04_10095, EY04_32155, EY04_32165, EY04_32170.
(4) 3-(Methylthio)acryloyl-CoA <=> Methanethiol + Acetaldehyde. Reaction R10936. No gene is listed for this step.

Zeaxanthin biosynthesis, lycopene => beta-carotene => zeaxanthin (module M01045, partly present)
(1) Lycopene <=> gamma-Carotene. Reaction R05341. No gene is listed for this step.
(2) gamma-Carotene <=> beta-Carotene. Reaction R03824. No gene is listed for this step.
(3) beta-Carotene => beta-Cryptoxanthin. beta-Carotene + 2 Reduced ferredoxin + H+ + Oxygen <=> beta-Cryptoxanthin + 2 Oxidized ferredoxin + H2O (R07558, EC 1.14.13.-). Catalysed by beta-carotene hydroxylase: EY04_25440.
(4) beta-Cryptoxanthin => Zeaxanthin. beta-Cryptoxanthin + 2 Reduced ferredoxin + H+ + Oxygen <=> Zeaxanthin + 2 Oxidized ferredoxin + H2O (R07559, EC 1.14.13.-). Catalysed by beta-carotene hydroxylase: EY04_25440.

Further reactions
(25R)-3alpha,7alpha,12alpha-Trihydroxy-5beta-cholestan-26-oyl-CoA <=> (25S)-3alpha,7alpha,12alpha-Trihydroxy-5beta-cholestan-26-oyl-CoA (R08734, EC 5.1.99.4). Catalysed by alpha-methylacyl-CoA racemase: EY04_22650.
(25R)-3alpha,7alpha-Dihydroxy-5beta-cholestanoyl-CoA <=> (25S)-3alpha,7alpha-Dihydroxy-5beta-cholestanoyl-CoA (R08739, EC 5.1.99.4). Catalysed by alpha-methylacyl-CoA racemase: EY04_22650.
3-Oxopropanoate <=> 3-Hydroxypropanoate. 3-Hydroxypropanoate + NADP+ <=> 3-Oxopropanoate + NADPH + H+ (R09289, EC 1.1.1.-). Catalysed by 3-hydroxy acid dehydrogenase / malonic semialdehyde reductase: EY04_02355.
3-Hydroxypropionyl-CoA <=> Propenoyl-CoA. 3-Hydroxypropionyl-CoA <=> Propenoyl-CoA + H2O (R03045, EC 4.2.1.17). Catalysed by enoyl-CoA hydratase: EY04_13945, EY04_14335; 3-hydroxyacyl-CoA dehydrogenase / enoyl-CoA hydratase / 3-hydroxybutyryl-CoA epimerase: EY04_08805; 3-hydroxyacyl-CoA dehydrogenase / enoyl-CoA hydratase / 3-hydroxybutyryl-CoA epimerase / enoyl-CoA isomerase: fadB.
Propenoyl-CoA <=> Propanoyl-CoA. Propanoyl-CoA + NADP+ <=> Propenoyl-CoA + NADPH + H+ (R00919, EC 1.3.1.-). Catalysed by acrylyl-CoA reductase (NADPH): EY04_16950.
(S)-Methylmalonyl-CoA <=> (R)-Methylmalonyl-CoA. (R)-Methylmalonyl-CoA <=> (S)-Methylmalonyl-CoA (R02765, EC 5.1.99.1). Catalysed by methylmalonyl-CoA/ethylmalonyl-CoA epimerase: EY04_18065.
(3S)-Citramalyl-CoA <=> Acetyl-CoA + Pyruvate (R00237, EC 4.1.3.25). Catalysed by (S)-citramalyl-CoA lyase: EY04_12165.
2-Hydroxymuconate <=> gamma-Oxalocrotonate (R03966, EC 5.3.2.6). Catalysed by 4-oxalocrotonate tautomerase: EY04_18140, EY04_20360.
4-Hydroxy-2-oxopentanoate <=> Pyruvate + Acetaldehyde. Acetaldehyde + Pyruvate <=> 4-Hydroxy-2-oxopentanoate (R00750, EC 4.1.3.39). Catalysed by 4-hydroxy 2-oxovalerate aldolase: EY04_28350.
2-Hydroxy-5-methyl-cis,cis-muconate <=> 2-Oxo-5-methyl-cis-muconate (R05389, EC 5.3.2.6). Catalysed by 4-oxalocrotonate tautomerase: EY04_18140, EY04_20360.
3-Oxo-OPC8-CoA <=> OPC6-CoA. OPC6-CoA + Acetyl-CoA <=> CoA + 3-Oxo-OPC8-CoA (R07891, EC 2.3.1.16). Catalysed by acetyl-CoA acyltransferase: fadA, EY04_21970.
3-Oxo-OPC6-CoA <=> OPC4-CoA. OPC4-CoA + Acetyl-CoA <=> CoA + 3-Oxo-OPC6-CoA (R07895, EC 2.3.1.16). Catalysed by acetyl-CoA acyltransferase: fadA, EY04_21970.
3-Oxo-OPC4-CoA <=> (+)-7-Isojasmonic acid CoA. (+)-7-Isojasmonic acid CoA + Acetyl-CoA <=> CoA + 3-Oxo-OPC4-CoA (R07899, EC 2.3.1.16). Catalysed by acetyl-CoA acyltransferase: fadA, EY04_21970.
(R)-3-Hydroxybutanoyl-CoA <=> Crotonoyl-CoA. (R)-3-Hydroxybutanoyl-CoA <=> Crotonoyl-CoA + H2O (R03027, EC 4.2.1.55). Catalysed by 3-hydroxybutyryl-CoA dehydratase: EY04_23325.
(2S)-Ethylmalonyl-CoA <=> (2R)-Ethylmalonyl-CoA (R09979, EC 5.1.99.1). Catalysed by methylmalonyl-CoA/ethylmalonyl-CoA epimerase: EY04_18065.
2-Oxoglutarate <=> L-Glutamate. L-Glutamate + NADP+ + H2O <=> 2-Oxoglutarate + Ammonia + NADPH + H+ (R00248, EC 1.4.1.13, 1.4.1.4). Catalysed by glutamate dehydrogenase (NADP+): EY04_27145; glutamate synthase (NADPH) large chain: gltB (EY04_01635); glutamate synthase (NADPH) small chain: EY04_01640.
D-Erythrose 4-phosphate + Glycerone phosphate <=> Sedoheptulose 1,7-bisphosphate. Sedoheptulose 1,7-bisphosphate <=> Glycerone phosphate + D-Erythrose 4-phosphate (R01829, EC 4.1.2.13). Catalysed by fructose-bisphosphate aldolase, class II: EY04_31720.
trans-Anhydromevalonate 5-phosphate <=> Isopentenyl phosphate. trans-Anhydromevalonate 5-phosphate <=> Isopentenyl phosphate + CO2 (R12895, EC 4.1.1.126). Catalysed by flavin prenyltransferase: EY04_28255.
Phosphoenolpyruvate <=> Pyruvate. ATP + Pyruvate <=> ADP + Phosphoenolpyruvate (R00200, EC 2.7.1.40). Catalysed by pyruvate kinase: EY04_07990, EY04_24455.
1,4-Dihydroxy-2-naphthoyl-CoA <=> 1,4-Dihydroxy-2-naphthoate. 1,4-Dihydroxy-2-naphthoyl-CoA + H2O <=> 1,4-Dihydroxy-2-naphthoate + CoA (R07262, EC 3.1.2.28). Catalysed by 1,4-dihydroxy-2-naphthoyl-CoA hydrolase: EY04_08300.
2-Phosphoglycolate <=> Glycolate. 2-Phosphoglycolate + H2O <=> Glycolate + Orthophosphate (R01334, EC 3.1.3.18). Catalysed by phosphoglycolate phosphatase: EY04_08540, EY04_29245, EY04_32425.
Glycolate + Oxygen <=> Glyoxylate + Hydrogen peroxide (R00475, EC 1.1.3.15). Catalysed by glycolate dehydrogenase FAD-linked subunit: EY04_10370; glycolate dehydrogenase FAD-binding subunit: glcE (EY04_10365); glycolate dehydrogenase iron-sulfur subunit: glcF (EY04_10360).
Glyoxylate + L-Glutamate <=> 2-Oxoglutarate + Glycine. Glycine + 2-Oxoglutarate <=> Glyoxylate + L-Glutamate (R00372, EC 2.6.1.-). Catalysed by 2-aminoadipate transaminase: EY04_22120.
Glyoxylate <=> Glycine. L-Alanine + Glyoxylate <=> Pyruvate + Glycine (R00369, EC 2.6.1.-). Catalysed by 2-aminoadipate transaminase: EY04_22120.
Hydroxypyruvate <=> D-Glycerate. D-Glycerate + NADP+ <=> Hydroxypyruvate + NADPH + H+ (R01392, EC 1.1.1.79, 1.1.1.81). Catalysed by glyoxylate/hydroxypyruvate/2-ketogluconate reductase: EY04_04370; glyoxylate/hydroxypyruvate reductase: EY04_15850, EY04_21000.
Uridine <=> alpha-D-Ribose 1-phosphate. Uridine + Orthophosphate <=> Uracil + alpha-D-Ribose 1-phosphate (R01876, EC 2.4.2.2). Catalysed by purine/pyrimidine-nucleoside phosphorylase: EY04_21295.
D-Ribulose 1-phosphate <=> Glycerone phosphate. D-Ribulose 1-phosphate <=> Glycerone phosphate + Glycolaldehyde (R12696, EC 4.1.2.17). Catalysed by L-fuculose-phosphate aldolase: EY04_06265.
Demethylmenaquinol <=> Menaquinol. Demethylmenaquinol + S-Adenosyl-L-methionine <=> Menaquinol + S-Adenosyl-L-homocysteine (R09736, EC 2.1.1.163). Catalysed by demethylmenaquinone methyltransferase / 2-methoxy-6-polyprenyl-1,4-benzoquinol methylase: ubiE.
D-Xylulose <=> D-Xylulose 5-phosphate. ATP + D-Xylulose <=> ADP + D-Xylulose 5-phosphate (R01639, EC 2.7.1.17). Catalysed by xylulokinase: EY04_14275.
Tetracycline <=> Chlortetracycline. Tetracycline + FADH2 + Cl- + Oxygen + H+ <=> Chlortetracycline + FAD + 2 H2O (R11478, EC 1.14.19.49). Catalysed by tetracycline 7-halogenase / FADH2 O2-dependent halogenase: EY04_18025.
Coproporphyrin III <=> Fe-coproporphyrin III. Fe-coproporphyrin III + 2 H+ <=> Coproporphyrin III + Fe2+ (R11329, EC 4.99.1.9). Catalysed by protoporphyrin/coproporphyrin ferrochelatase: EY04_26045.
Oxaloacetate <=> L-Aspartate. L-Aspartate + 2-Oxoglutarate <=> Oxaloacetate + L-Glutamate (R00355, EC 2.6.1.1). Catalysed by aspartate aminotransferase: EY04_07550.
Pyruvate <=> L-Alanine. L-Alanine + 2-Oxoglutarate <=> Pyruvate + L-Glutamate (R00258, EC 2.6.1.2). Catalysed by alanine-synthesizing transaminase: EY04_21465.
Coenzyme M 7-mercaptoheptanoylthreonine-phosphate heterodisulfide <=> Coenzyme B + Coenzyme M. Coenzyme B + Coenzyme M + 2 Reduced ferredoxin + 2 CO2 + 2 H+ <=> Coenzyme M 7-mercaptoheptanoylthreonine-phosphate heterodisulfide + 2 Oxidized ferredoxin + 2 Formate (R11944, EC 1.8.98.6). Catalysed by formate dehydrogenase (coenzyme F420) alpha subunit: EY04_14750.
N-Acetyl-L-citrulline <=> L-Citrulline. N-Acetyl-L-citrulline + H2O <=> Acetate + L-Citrulline (R09107, EC 3.5.1.16). Catalysed by acetylornithine deacetylase: EY04_15865, EY04_16390, EY04_30965.
Anthraniloyl-CoA <=> 2-Methylquinolin-4-ol. Anthraniloyl-CoA + 2 Malonyl-CoA <=> 2-Methylquinolin-4-ol + 3 CO2 + 3 CoA (R12049, EC 2.3.1.-). Catalysed by acyl carrier protein: EY04_01755, EY04_01760, EY04_07305, EY04_08580, EY04_20825, EY04_25850.
Indoleglycerol phosphate <=> Indole. Indoleglycerol phosphate <=> Indole + D-Glyceraldehyde 3-phosphate (R02340, EC 4.2.1.20). Catalysed by tryptophan synthase alpha chain: trpA; tryptophan synthase beta chain: EY04_29305.
Acetyl phosphate <=> Acetyl-CoA. Acetyl-CoA + Orthophosphate <=> CoA + Acetyl phosphate (R00230, EC 2.3.1.8). Catalysed by phosphate acetyltransferase: EY04_04090.
Acetate <=> Acetyl-CoA. ATP + Acetate + CoA <=> AMP + Diphosphate + Acetyl-CoA (R00235, EC 6.2.1.1). Catalysed by acetyl-CoA synthetase: EY04_14315, EY04_14765, EY04_22940, EY04_26760.
5,10-Methylenetetrahydrofolate <=> 5-Methyltetrahydrofolate. 5-Methyltetrahydrofolate + NAD+ <=> 5,10-Methylenetetrahydrofolate + NADH + H+ (R07168, EC 1.5.1.54). Catalysed by methylenetetrahydrofolate reductase (NADH): EY04_31630.
L-4-Hydroxyphenylglycine + L-Arginine + L-Serine <=> Nocardicin G. 5 ATP + 3 L-4-Hydroxyphenylglycine + L-Arginine + L-Serine + H2O <=> 5 AMP + 5 Diphosphate + Nocardicin G + L-4-Hydroxyphenylglycyl-L-arginine (R10880). Catalysed by MbtH protein: EY04_21180.
2-Dehydro-3-deoxy-D-gluconate <=> 2-Dehydro-3-deoxy-6-phospho-D-gluconate. ATP + 2-Dehydro-3-deoxy-D-gluconate <=> ADP + 2-Dehydro-3-deoxy-6-phospho-D-gluconate (R01541, EC 2.7.1.45). Catalysed by 2-dehydro-3-deoxygluconokinase: EY04_18595.
D-Glyceraldehyde 3-phosphate <=> 3-Phospho-D-glycerate. D-Glyceraldehyde 3-phosphate + NADP+ + H2O <=> 3-Phospho-D-glycerate + NADPH + H+ (R01058, EC 1.2.1.9). Catalysed by glyceraldehyde-3-phosphate dehydrogenase (NADP+): EY04_19140.
2-[(2-Aminoethylcarbamoyl)methyl]-2-hydroxybutanedioate <=> 2-[(L-Alanin-3-ylcarbamoyl)methyl]-3-(2-aminoethylcarbamoyl)-2-hydroxypropanoate. ATP + 2-[(2-Aminoethylcarbamoyl)methyl]-2-hydroxybutanedioate + L-2,3-Diaminopropanoate <=> AMP + Diphosphate + 2-[(L-Alanin-3-ylcarbamoyl)methyl]-3-(2-aminoethylcarbamoyl)-2-hydroxypropanoate (R12311, EC 6.3.2.55). Catalysed by 2-[(L-alanin-3-ylcarbamoyl)methyl]-3-(2-aminoethylcarbamoyl)-2-hydroxypropanoate/diaminobutyryl-citryl-ethanolamine synthase: EY04_15705.
2-[(L-Alanin-3-ylcarbamoyl)methyl]-3-(2-aminoethylcarbamoyl)-2-hydroxypropanoate <=> Staphyloferrin B. ATP + 2-[(L-Alanin-3-ylcarbamoyl)methyl]-3-(2-aminoethylcarbamoyl)-2-hydroxypropanoate + 2-Oxoglutarate <=> AMP + Diphosphate + Staphyloferrin B (R12312, EC 6.3.2.56). Catalysed by staphyloferrin B/achromobactin synthase: EY04_15695.
5-Aminopentanal <=> 5-Aminopentanoate. 5-Aminopentanal + NAD+ + H2O <=> 5-Aminopentanoate + NADH + H+ (R12215, EC 1.2.1.19). Catalysed by aminobutyraldehyde dehydrogenase: EY04_04945, EY04_04970.
Thiamin monophosphate <=> Thiamine. Thiamin monophosphate + H2O <=> Thiamine + Orthophosphate (R02135, EC 3.1.3.100). Catalysed by ribosome biogenesis GTPase / thiamine phosphate phosphatase: EY04_02120.
UDP-N-acetyl-alpha-D-glucosamine <=> UDP-2-acetamido-2,6-dideoxy-beta-L-arabino-hexos-4-ulose. UDP-N-acetyl-alpha-D-glucosamine <=> UDP-2-acetamido-2,6-dideoxy-beta-L-arabino-hexos-4-ulose + H2O (R09697, EC 4.2.1.115). Catalysed by UDP-N-acetylglucosamine 4,6-dehydratase: EY04_07650.
2-trans,6-trans-Farnesal <=> Farnesoic acid. 2-trans,6-trans-Farnesal + NAD+ + H2O <=> Farnesoic acid + NADH + H+ (R08146, EC 1.2.1.3). Catalysed by aldehyde dehydrogenase (NAD+): EY04_12280, EY04_15915.
Nicotinate <=> 6-Hydroxynicotinate. Nicotinate + H2O + 2 Ferricytochrome <=> 6-Hydroxynicotinate + 2 Ferrocytochrome + 2 H+ (R09473, EC 1.17.2.1). Catalysed by nicotinate dehydrogenase subunit A: EY04_18455, EY04_20270; nicotinate dehydrogenase subunit B: EY04_18460, EY04_20275.
L-Threonine <=> 2-Oxobutanoate. L-Threonine <=> 2-Oxobutanoate + Ammonia (R00996, EC 4.3.1.19). Catalysed by threonine dehydratase: EY04_31140; L-serine/L-threonine ammonia-lyase: EY04_12820.
L-Cystathionine <=> L-Cysteine. L-Cystathionine + H2O <=> L-Cysteine + Ammonia + 2-Oxobutanoate (R01001, EC 4.4.1.1). Catalysed by cystathionine gamma-lyase: EY04_08220.
7,8-Dihydroneopterin 3'-triphosphate <=> 6-Pyruvoyltetrahydropterin. 7,8-Dihydroneopterin 3'-triphosphate <=> 6-Pyruvoyltetrahydropterin + Triphosphate (R04286, EC 4.2.3.12). Catalysed by 6-pyruvoyltetrahydropterin/6-carboxytetrahydropterin synthase: EY04_20095.
Ammonia <=> L-Glutamine. ATP + L-Glutamate + Ammonia <=> ADP + Orthophosphate + L-Glutamine (R00253, EC 6.3.1.2). Catalysed by glutamine synthetase: glnA (EY04_01300), EY04_10285, EY04_10800, EY04_11245, EY04_15760, EY04_22760, EY04_31020, EY04_31030.
Pseudaminic acid <=> CMP-pseudaminic acid. Pseudaminic acid + CTP <=> CMP-pseudaminic acid + Diphosphate (R09843, EC 2.7.7.81). Catalysed by pseudaminic acid cytidylyltransferase: EY04_07660.
L-Aspartate 4-semialdehyde <=> L-2,4-Diaminobutanoate. L-Glutamate + L-Aspartate 4-semialdehyde <=> 2-Oxoglutarate + L-2,4-Diaminobutanoate (R06977, EC 2.6.1.76). Catalysed by diaminobutyrate-2-oxoglutarate transaminase: EY04_15725, EY04_21185.
Propanoyl-CoA <=> Propenoyl-CoA. Electron-transferring flavoprotein + Propanoyl-CoA <=> Reduced electron-transferring flavoprotein + Propenoyl-CoA (R04432, EC 1.3.8.1). Catalysed by butyryl-CoA dehydrogenase: EY04_14330.
3-Oxopropanoate <=> Acetyl-CoA. 3-Oxopropanoate + CoA + NAD+ <=> Acetyl-CoA + CO2 + NADH + H+ (R00705, EC 1.2.1.18, 1.2.1.27). Catalysed by malonate-semialdehyde dehydrogenase (acetylating) / methylmalonate-semialdehyde dehydrogenase: EY04_03025, EY04_03120, EY04_11795.
3-Oxopropanoate <=> Acetyl-CoA. 3-Oxopropanoate + CoA + NADP+ <=> Acetyl-CoA + CO2 + NADPH + H+ (R00706, EC 1.2.1.18). Catalysed by malonate-semialdehyde dehydrogenase (acetylating) / methylmalonate-semialdehyde dehydrogenase: EY04_03025, EY04_03120, EY04_11795.
Reduced FMN <=> FMN. Reduced FMN + NAD+ <=> FMN + NADH + H+ (R05705, EC 1.5.1.36). Catalysed by flavin reductase (NADH): EY04_16660.
Acetoacetate <=> (R)-3-Hydroxybutanoate. (R)-3-Hydroxybutanoate + NAD+ <=> Acetoacetate + NADH + H+ (R01361, EC 1.1.1.30). Catalysed by 3-hydroxybutyrate dehydrogenase: EY04_18575.
1-Dephospho-KDO2-lipid A <=> 1-PEtN-KDO2-lipid A. Phosphatidylethanolamine + 1-Dephospho-KDO2-lipid A <=> Diacylglycerol + 1-PEtN-KDO2-lipid A (R12202, EC 2.7.8.43). Catalysed by lipid A ethanolaminephosphotransferase: EY04_06915, EY04_19100.
3-Aminopropanal <=> beta-Alanine. 3-Aminopropanal + NAD+ + H2O <=> beta-Alanine + NADH + H+ (R00904, EC 1.2.1.3). Catalysed by aldehyde dehydrogenase (NAD+): EY04_12280, EY04_15915.
8-Amino-7-(carboxyamino)nonanoate <=> Dethiobiotin. 8-Amino-7-(carboxyamino)nonanoate + ATP <=> Dethiobiotin + ADP + Orthophosphate (R12934, EC 6.3.3.3). Catalysed by dethiobiotin synthetase: EY04_32145.
1D-myo-Inositol 3-phosphate <=> myo-Inositol. 1D-myo-Inositol 3-phosphate + H2O <=> myo-Inositol + Orthophosphate (R01187, EC 3.1.3.25). Catalysed by myo-inositol-1(or 4)-monophosphatase: EY04_25295.
L-Arginine <=> Agmatine. L-Arginine <=> Agmatine + CO2 (R00566, EC 4.1.1.19). Catalysed by arginine decarboxylase: EY04_13020; arginine decarboxylase: EY04_02700.
L-Tyrosine <=> 3,4-Dihydroxy-L-phenylalanine. L-Tyrosine + Oxygen <=> 3,4-Dihydroxy-L-phenylalanine + H2O (R00731, EC 1.14.18.1). Catalysed by tyrosinase: EY04_12235.
L-Arginine <=> Guanidinoacetate. L-Arginine + Glycine <=> L-Ornithine + Guanidinoacetate (R00565, EC 2.1.4.1). Catalysed by glycine amidinotransferase: EY04_08050.
(S)-Malate <=> Pyruvate + CO2. (S)-Malate + NADP+ <=> Pyruvate + CO2 + NADPH + H+ (R00216, EC 1.1.1.40). Catalysed by malate dehydrogenase (oxaloacetate-decarboxylating)(NADP+): EY04_01585.
sn-Glycerol 3-phosphate <=> 1-Acyl-sn-glycerol 3-phosphate. sn-Glycerol 3-phosphate + Acyl-CoA <=> 1-Acyl-sn-glycerol 3-phosphate + CoA (R00851, EC 2.3.1.15). Catalysed by glycerol-3-phosphate O-acyltransferase: EY04_05140.
1-Acyl-sn-glycerol 3-phosphate <=> Phosphatidate. Phosphatidate + CoA <=> 1-Acyl-sn-glycerol 3-phosphate + Acyl-CoA (R02241, EC 2.3.1.51). Catalysed by 1-acyl-sn-glycerol-3-phosphate acyltransferase: EY04_08820, EY04_29435.
(S)-1-Pyrroline-5-carboxylate <=> L-Proline. L-Proline + NAD+ <=> (S)-1-Pyrroline-5-carboxylate + NADH + H+ (R01248, EC 1.5.1.2). Catalysed by pyrroline-5-carboxylate reductase: EY04_31425.
Prephenate <=> 3-(4-Hydroxyphenyl)pyruvate. Prephenate + NAD+ <=> 3-(4-Hydroxyphenyl)pyruvate + CO2 + NADH + H+ (R01728, EC 1.3.1.12). Catalysed by cyclohexadieny/prephenate dehydrogenase / 3-phosphoshikimate 1-carboxyvinyltransferase: EY04_21870.
L-Ornithine <=> D-Ornithine (R00672, EC 5.1.1.10). Catalysed by amino-acid racemase: EY04_13445.
L-Arogenate <=> L-Phenylalanine. L-Arogenate <=> L-Phenylalanine + H2O + CO2 (R00691, EC 4.2.1.51, 4.2.1.91). Catalysed by cyclohexadienyl dehydratase: EY04_06910; chorismate mutase / prephenate dehydratase: EY04_21880.
L-Ornithine <=> Putrescine. L-Ornithine <=> Putrescine + CO2 (R00670, EC 4.1.1.17). Catalysed by ornithine decarboxylase: EY04_03695.
Nitrate <=> Nitrite. Nitrate + Hydroquinone <=> Nitrite + Quinone + H2O (R09497, EC 1.7.5.1). Catalysed by nitrate reductase / nitrite oxidoreductase, alpha subunit: narZ; nitrate reductase / nitrite oxidoreductase, beta subunit: narH; nitrate reductase gamma subunit: EY04_17645.
Thiosulfate <=> Tetrathionate. 2 Thiosulfate + 2 Ferricytochrome c <=> Tetrathionate + 2 Ferrocytochrome c (R00029, EC 1.8.2.2). Catalysed by thiosulfate dehydrogenase: EY04_16905.
UDP-glucuronate <=> UDP-D-galacturonate (R01385, EC 5.1.3.6). Catalysed by UDP-glucuronate 4-epimerase: EY04_14250.
Hexadecanoic acid <=> Palmitoyl-CoA. ATP + Hexadecanoic acid + CoA <=> AMP + Palmitoyl-CoA + Diphosphate (R01280, EC 6.2.1.3). Catalysed by long-chain-fatty-acid---CoA ligase: EY04_08295, EY04_23310, EY04_23315, EY04_27460.
Ubiquinone + NADH + H+ => Ubiquinol + NAD+. Ubiquinone + NADH + H+ + 4 H+ <=> Ubiquinol + NAD+ + 4 H+ (R11945, EC 7.1.1.2). Catalysed by NADH-quinone oxidoreductase subunit A: EY04_19525; NADH-quinone oxidoreductase subunit B: EY04_19530; NADH-quinone oxidoreductase subunit E: EY04_19540; NADH-quinone oxidoreductase subunit F: EY04_19545; NADH-quinone oxidoreductase subunit G: EY04_19550; NADH-quinone oxidoreductase subunit H: EY04_19555; NADH-quinone oxidoreductase subunit I: EY04_19560; NADH-quinone oxidoreductase subunit J: EY04_19565; NADH-quinone oxidoreductase subunit K: EY04_19570; NADH-quinone oxidoreductase subunit L: EY04_19575; NADH-quinone oxidoreductase subunit M: EY04_19580; NADH-quinone oxidoreductase subunit N: EY04_19585; NADH-quinone oxidoreductase subunit C/D: EY04_19535.
D-Ribose 5-phosphate <=> 5-Phospho-alpha-D-ribose 1-diphosphate. ATP + D-Ribose 5-phosphate <=> AMP + 5-Phospho-alpha-D-ribose 1-diphosphate (R01049, EC 2.7.6.1). Catalysed by ribose-phosphate pyrophosphokinase: EY04_14790, EY04_26130.
2-Oxoadipate <=> Glutaryl-CoA. 2-Oxoadipate + CoA + NAD+ <=> Glutaryl-CoA + CO2 + NADH + H+ (R01933, EC 1.2.1.-). Catalysed by dihydrolipoyl dehydrogenase: EY04_08165, EY04_11455, EY04_29685; 2-oxoglutarate dehydrogenase E2 component (dihydrolipoamide succinyltransferase): EY04_08160.
3-Dehydroshikimate <=> 3,4-Dihydroxybenzoate. 3-Dehydroshikimate <=> 3,4-Dihydroxybenzoate + H2O (R01627, EC 4.2.1.118). Catalysed by 3-dehydroshikimate dehydratase: EY04_27315.
Malonyl-[acyl-carrier protein] + Hexadecanoyl-[acp] <=> 3-Oxostearoyl-[acp]. Hexadecanoyl-[acp] + Malonyl-[acyl-carrier protein] <=> 3-Oxostearoyl-[acp] + Acyl-carrier protein + CO2 (R07762, EC 2.3.1.179, 2.3.1.41). Catalysed by 3-oxoacyl-[acyl-carrier-protein] synthase I: EY04_01690, EY04_08255, EY04_18315; 3-oxoacyl-[acyl-carrier-protein] synthase II: EY04_01675, EY04_08585, EY04_10035, EY04_25860.
3-Oxostearoyl-[acp] <=> (3R)-3-Hydroxyoctadecanoyl-[acyl-carrier protein]. 3-Oxostearoyl-[acp] + NADPH + H+ <=> (3R)-3-Hydroxyoctadecanoyl-[acyl-carrier protein] + NADP+ (R07763, EC 1.1.1.100). Catalysed by 3-oxoacyl-[acyl-carrier protein] reductase: EY04_00745, fabG, EY04_08875, EY04_14900, EY04_14940, EY04_15515, EY04_16185, EY04_25830.
(3R)-3-Hydroxyoctadecanoyl-[acyl-carrier protein] <=> (2E)-Octadecenoyl-[acp]. (3R)-3-Hydroxyoctadecanoyl-[acyl-carrier protein] <=> (2E)-Octadecenoyl-[acp] + H2O (R07764, EC 2.3.1.-, 4.2.1.-). Catalysed by 3-hydroxyacyl-[acyl-carrier-protein] dehydratase: EY04_05270.
Retinol <=> Retinal. Retinol + NAD+ <=> Retinal + NADH + H+ (R02124, EC 1.1.1.1). Catalysed by S-(hydroxymethyl)glutathione dehydrogenase / alcohol dehydrogenase: EY04_05335; alcohol dehydrogenase, propanol-preferring: EY04_14670.
